Cardiolipin Biosynthesis CL(i-15:0/i-17:0/a-21:0/25:0) (PW477995)

Organism: Homo sapiens
Category: Metabolic

Summary:
Cardiolipin (CL) is an important component of the inner mitochondrial membrane where it constitutes about 20% of the total lipid composition. It is essential for the optimal function of numerous enzymes that are involved in mitochondrial energy metabolism (Wikipedia). Cardiolipin biosynthesis occurs mainly in the mitochondria, but there also exists an alternative synthesis route for CDP-diacylglycerol that takes place in the endoplasmic reticulum. This second route may supplement this pathway. All membrane-localized enzymes are coloured dark green in the image. First, dihydroxyacetone phosphate (or glycerone phosphate) from glycolysis is used by the cytosolic enzyme glycerol-3-phosphate dehydrogenase [NAD(+)] to synthesize sn-glycerol 3-phosphate. Second, the mitochondrial outer membrane enzyme glycerol-3-phosphate acyltransferase esterifies an acyl-group to the sn-1 position of sn-glycerol 3-phosphate to form 1-acyl-sn-glycerol 3-phosphate (lysophosphatidic acid or LPA). Third, the enzyme 1-acyl-sn-glycerol-3-phosphate acyltransferase converts LPA into phosphatidic acid (PA or 1,2-diacyl-sn-glycerol 3-phosphate) by esterifying an acyl-group to the sn-2 position of the glycerol backbone. PA is then transferred to the inner mitochondrial membrane to continue cardiolipin synthesis. Fourth, magnesium-dependent phosphatidate cytidylyltransferase catalyzes the conversion of PA into CDP-diacylglycerol. Fifth, CDP-diacylglycerol--glycerol-3-phosphate 3-phosphatidyltransferase synthesizes phosphatidylglycerophosphate (PGP). Sixth, phosphatidylglycerophosphatase and protein-tyrosine phosphatase dephosphorylates PGP to form phosphatidylglycerol (PG). Last, cardiolipin synthase catalyzes the synthesis of cardiolipin by transferring a phosphatidyl group from a second CDP-diacylglycerol to PG. It requires a divalent metal cation cofactor.

Reactions among these elements:
1. Dihydroxyacetone phosphate + NADH => Glycerol 3-phosphate + NAD; enzyme: Glycerol-3-phosphate dehydrogenase [NAD(+)], cytoplasmic (GPD1)
2. Isopentadecanoyl-CoA + Glycerol 3-phosphate => Coenzyme A + LysoPA(i-15:0/0:0); enzyme: Glycerol-3-phosphate acyltransferase

Proteins:
Glycerol-3-phosphate dehydrogenase [NAD(+)], cytoplasmic (GPD1, P21695); 1-Acyl-sn-glycerol-3-phosphate acyltransferase epsilon (AGPAT5, Q9NUQ2); Phosphatidate cytidylyltransferase 2 (CDS2, O95674); CDP-diacylglycerol--glycerol-3-phosphate 3-phosphatidyltransferase, mitochondrial (PGS1, Q32NB8); Phosphatidylglycerophosphatase and protein-tyrosine phosphatase 1 (PTPMT1, Q8WUK0); Cardiolipin synthase (CRLS1, Q9UJA2); Glycerol-3-phosphate acyltransferase

Genes in the diagram:
GPAM

Metabolites:
CDP-DG(i-15:0/i-17:0); Coenzyme A; Cytidine monophosphate; Cytidine triphosphate; Dihydroxyacetone phosphate; Glycerol 3-phosphate; Hydrogen Ion; Isoheptadecanoyl-CoA; Isopentadecanoyl-CoA; LysoPA(i-15:0/0:0); NAD; NADH; PA(i-15:0/i-17:0); PG(16:0/16:0); Phosphate; Pyrophosphate; Water

References:
PMID 16678169, PMID 21173190, PMID 22409430, PMID 16460752